ethylene glycol degradation in an organism or community that the file does not name
Subsystem of filtered-Reactions.tbl (DriesClose/Validation-PaRMMoSaHN), a genome-scale metabolic model of an organism or community that the file does not name. It holds 6 reactions and 7 genes.

reaction | equation | compartment | EC | gene rule | PMID
1,2-Ethanediol:NAD+ oxidoreductase | NAD + 1,2-Ethanediol <-> H+ + NADH + Glycolaldehyde | cytosol | 1.1.1.77 | HFBJIN_01535 or HFBJIN_10030 or HFBJIN_23140 | -
glycolaldehyde:NAD+ oxidoreductase | H2O + NAD + Glycolaldehyde <-> 2 H+ + NADH + Glycolate | cytosol | 1.2.1.21 | HFBJIN_04055 or HFBJIN_11770 or HFBJIN_13430 or HFBJIN_25270 | -
Propane-1,2-diol:NAD+ oxidoreductase | NAD + 1,2-Propanediol <-> H+ + NADH + L-Lactaldehyde | cytosol | 1.1.1.77 | HFBJIN_01535 or HFBJIN_10030 or HFBJIN_23140 | -
(S)-lactaldehyde:NAD+ oxidoreductase | H2O + NAD + L-Lactaldehyde -> 2 H+ + NADH + L-Lactate | cytosol | 1.2.1.21 | HFBJIN_04055 or HFBJIN_11770 or HFBJIN_13430 or HFBJIN_25270 | -
(S)-Propane-1,2-diol:NAD+ oxidoreductase | NAD + (2S)-propane-1,2-diol <-> H+ + NADH + L-Lactaldehyde | cytosol | 1.1.1.77 | HFBJIN_01535 or HFBJIN_10030 or HFBJIN_23140 | -
(R)-Propane-1,2-diol:NAD+ oxidoreductase | NAD + (R)-1,2-Propanediol <-> H+ + NADH + D-Lactaldehyde | cytosol | 1.1.1.77 | HFBJIN_01535 or HFBJIN_10030 or HFBJIN_23140 | -

Genes: HFBJIN_04055, HFBJIN_11770, HFBJIN_13430, HFBJIN_25270, HFBJIN_01535, HFBJIN_10030, HFBJIN_23140